# Cardiolipin Biosynthesis CL(18:2(9Z,12Z)/14:0/20:4(5Z,8Z,11Z,14Z)/16:0) (SMP0216753)

Organism: Homo sapiens
Category: Metabolite Pathway / Metabolic

## Summary
Cardiolipin (CL) is an important component of the inner mitochondrial membrane where it constitutes about 20% of the total lipid composition. It is essential for the optimal function of numerous enzymes that are involved in mitochondrial energy metabolism (Wikipedia). Cardiolipin biosynthesis occurs mainly in the mitochondria, but there also exists an alternative synthesis route for CDP-diacylglycerol that takes place in the endoplasmic reticulum. This second route may supplement this pathway. All membrane-localized enzymes are coloured dark green in the image. First, dihydroxyacetone phosphate (or glycerone phosphate) from glycolysis is used by the cytosolic enzyme glycerol-3-phosphate dehydrogenase [NAD(+)] to synthesize sn-glycerol 3-phosphate. Second, the mitochondrial outer membrane enzyme glycerol-3-phosphate acyltransferase esterifies an acyl-group to the sn-1 position of sn-glycerol 3-phosphate to form 1-acyl-sn-glycerol 3-phosphate (lysophosphatidic acid or LPA). Third, the enzyme 1-acyl-sn-glycerol-3-phosphate acyltransferase converts LPA into phosphatidic acid (PA or 1,2-diacyl-sn-glycerol 3-phosphate) by esterifying an acyl-group to the sn-2 position of the glycerol backbone. PA is then transferred to the inner mitochondrial membrane to continue cardiolipin synthesis. Fourth, magnesium-dependent phosphatidate cytidylyltransferase catalyzes the conversion of PA into CDP-diacylglycerol. Fifth, CDP-diacylglycerol--glycerol-3-phosphate 3-phosphatidyltransferase synthesizes phosphatidylglycerophosphate (PGP). Sixth, phosphatidylglycerophosphatase and protein-tyrosine phosphatase dephosphorylates PGP to form phosphatidylglycerol (PG). Last, cardiolipin synthase catalyzes the synthesis of cardiolipin by transferring a phosphatidyl group from a second CDP-diacylglycerol to PG. It requires a divalent metal cation cofactor.

## References
PMID 16678169, PMID 21173190, PMID 22409430, PMID 18238778, PMID 16460752, PMID 24549054, PMID 7772607, PMID 14702039, PMID 17974005